Vitamin B6 metabolism in Yersinia pestis (strain Z176003)
Subsystem of Path2Models BMID000000141048, a genome-scale metabolic model of Yersinia pestis (strain Z176003). It holds 17 reactions and 8 genes.
The model assigns no subsystems; reactions are grouped by the KEGG pathway of their KEGG reaction, so a group may be only a fragment of its pathway. Arrows are two-way because the pipeline did not curate directions.

- H2O + pyridoxamine 5'-phosphate(1-) + dioxygen <-> NH4(+) + pyridoxal 5'-phosphate + hydrogen peroxide in the intracellular. Pyridoxamine-5'-phosphate:oxygen oxidoreductase (deaminating) (EC 1.4.3.5), encoded by YPZ3_1513. KEGG R00277.
- H2O + dioxygen + pyridoxaminium(1+) <-> NH4(+) + hydrogen peroxide + pyridoxal in the intracellular. Pyridoxamine:oxygen oxidoreductase (deaminating) (EC 1.4.3.5), encoded by YPZ3_1513. KEGG R01710.
- H(+) + pyridoxal 5'-phosphate + ADP <-> ATP + pyridoxal in the intracellular. ATP:pyridoxal 5'-phosphotransferase (EC 2.7.1.35), encoded by YPZ3_1515. KEGG R00174.
- dioxygen + pyridoxine <-> hydrogen peroxide + pyridoxal in the intracellular. Pyridoxine:oxygen oxidoreductase (deaminating) (EC 1.1.3.12, 1.4.3.5), encoded by YPZ3_1513. KEGG R01711.
- H(+) + pyridoxal + NADPH <-> pyridoxine + NADP(+) in the intracellular. Pyridoxine:NADP+ 4-oxidoreductase (EC 1.1.1.65), encoded by YPZ3_1513. KEGG R01708.
- H(+) + pyridoxine 5'-phosphate(2-) + ADP <-> ATP + pyridoxine in the intracellular. ATP:pyridoxine 5'-phosphotransferase (EC 2.7.1.-, 2.7.1.35), encoded by YPZ3_1515. KEGG R01909.
- H2O + pyridoxine 5'-phosphate(2-) <-> pyridoxine + phosphate in the intracellular. pyridoxine-5'-phosphate phosphohydrolase (EC 3.1.3.74), encoded by YPZ3_1515. KEGG R01911.
- pyridoxal + phosphate <-> pyridoxal 5'-phosphate + H2O in the intracellular. pyridoxal-5'-phosphate phosphohydrolase (EC 3.1.3.74), encoded by YPZ3_1515. KEGG R00173.
- dioxygen + pyridoxine 5'-phosphate(2-) <-> pyridoxal 5'-phosphate + hydrogen peroxide in the intracellular. Pyridoxine 5-phosphate:oxygen oxidoreductase (EC 1.4.3.5), encoded by YPZ3_1513. KEGG R00278.
- H(+) + pyridoxamine 5'-phosphate(1-) + ADP <-> ATP + pyridoxaminium(1+) in the intracellular. ATP:pyridoxal 5'-phosphotransferase (EC 2.7.1.35), encoded by YPZ3_1515. KEGG R02493.
- H2O + pyridoxamine 5'-phosphate(1-) <-> pyridoxaminium(1+) + phosphate in the intracellular. pyridoxamine-5'-phosphate phosphohydrolase (EC 3.1.3.74), encoded by YPZ3_1515. KEGG R02494.
- H(+) + 2 H2O + pyridoxine 5'-phosphate(2-) + phosphate <-> 3-ammonio-2-oxopropyl phosphate(1-) + 1-deoxy-D-xylulose 5-phosphate(2-) in the intracellular. pyridoxine 5'-phosphate synthase (EC 2.6.99.2), encoded by YPZ3_2404. KEGG R05838.
- H2O + 4-(phosphonooxy)-L-threonine <-> 4-hydroxy-L-threonine + phosphate in the intracellular. O-Phospho-4-hydroxy-L-threonine phospho-lyase (adding water) (EC 4.2.3.1), encoded by YPZ3_0448. KEGG R05086.
- 2 H(+) + NADH(2-) + (2S)-2-amino-3-oxo-4-(phosphonatooxy)butanoate <-> 4-(phosphonooxy)-L-threonine + NAD(+) in the intracellular. NAD-dependent threonine 4-phosphate dehydrogenase (EC 1.1.1.262), encoded by YPZ3_0478. KEGG R05681.
- H(+) + NADH(2-) + (R)-3-hydroxy-2-oxo-4-(phosphonatoooxy)butanoate <-> 4-O-phosphonato-D-erythronate(3-) + NAD(+) in the intracellular. 4-phospho-D-erythronate:NAD+ 2-oxidoreductase (EC 1.1.1.290), encoded by YPZ3_2541. KEGG R04210.
- H2O + D-erythrose 4-phosphate(2-) + NAD(+) <-> 2 H(+) + NADH(2-) + 4-O-phosphonato-D-erythronate(3-) in the intracellular. D-erythrose 4-phosphate:NAD+ oxidoreductase (EC 1.2.1.72), encoded by YPZ3_0802. KEGG R01825.
- 2-oxoglutarate + 4-(phosphonooxy)-L-threonine <-> (R)-3-hydroxy-2-oxo-4-(phosphonatoooxy)butanoate + L-glutamate in the intracellular. O-Phospho-4-hydroxy-L-threonine:2-oxoglutarate aminotransferase (EC 2.6.1.52), encoded by YPZ3_1269. KEGG R05085.